One subsystem of Streptococcus_pyogenes_MGAS6180_SEED_model (yw595/SEED), a genome-scale metabolic model of Streptococcus pyogenes MGAS6180: 8 reactions and 4 genes.
The model file names no subsystems; reactions are grouped by the subsystem or pathway that their identifiers have in BiGG, VMH, KEGG or MetaCyc, so a group may be only a fragment of its pathway.

- ATP + CoA + H+ + Palmitate => PPi + AMP + Palmitoyl-CoA in the cytosol. Palmitate:CoA ligase (AMP-forming) (EC 6.2.1.3), encoded by peg.659.
- Acetyl-CoA + Myristoyl-CoA <=> CoA + 3-Oxopalmitoyl-CoA in the cytosol. myristoyl-CoA:acetylCoA C-myristoyltransferase (EC 2.3.1.16), encoded by (peg.1766) or (peg.210) or (peg.658).
- Acetyl-CoA + Hexanoyl-CoA <=> CoA + 3-Oxooctanoyl-CoA in the cytosol. Hexanoyl-CoA:acetyl-CoA C-acyltransferase (EC 2.3.1.16), encoded by (peg.1766) or (peg.210) or (peg.658).
- Acetyl-CoA + Butyryl-CoA <=> CoA + 3-Oxohexanoyl-CoA in the cytosol. Acetyl-CoA:acetyl-CoA C-acetyltransferase (EC 2.3.1.9), encoded by (peg.1766) or (peg.210) or (peg.658).
- Acetyl-CoA + Decanoyl-CoA <=> CoA + 3-Oxododecanoyl-CoA in the cytosol. Decanoyl-CoA:acetyl-CoA C-acyltransferase (EC 2.3.1.16), encoded by (peg.1766) or (peg.210) or (peg.658).
- Acetyl-CoA + Lauroyl-CoA <=> CoA + 3-Oxotetradecanoyl-CoA in the cytosol. Lauroyl-CoA:acetyl-CoA C-acyltransferase (EC 2.3.1.16), encoded by (peg.1766) or (peg.210) or (peg.658).
- 2 Acetyl-CoA <=> CoA + Acetoacetyl-CoA in the cytosol. Acetyl-CoA:acetyl-CoA C-acetyltransferase (EC 2.3.1.9), encoded by (peg.1766) or (peg.210) or (peg.658).
- Acetyl-CoA + Octanoyl-CoA <=> CoA + 3-Oxodecanoyl-CoA in the cytosol. Octanoyl-CoA:acetyl-CoA C-acyltransferase (EC 2.3.1.16), encoded by (peg.1766) or (peg.210) or (peg.658).

Subsystem: n-Phenylalkanoic acid degradation